Reactions with no subsystem in Oscillibacter sp. CAG:241 (part 2 of 2)
Subsystem of 1262911.0 (lanl/friendlyNets), a genome-scale metabolic model of Oscillibacter sp. CAG:241. It holds 189 reactions and 138 genes.

89. Lysophospholipase L1 (2-acylglycerophosphoglycerol, n-C14:1) (periplasm), EC 3.1.1.5
   1-Acyl-sn-glycero-3-phosphoglycerol tetradec-7-enoyl + H2O <=> H+ + Glycerophosphoglycerol + tetradecenoate  (cytosol)
   Genes: CDB27313.1

90. Lysophospholipase L2 (2-acylglycerophosphoglycerol, n-C14:0), EC 3.1.1.5
   2-Acyl-sn-glycero-3-phosphoglycerol tetradecanoyl + H2O <=> H+ + Glycerophosphoglycerol + Myristic acid  (cytosol)
   Genes: CDB27313.1

91. Lysophospholipase L2 (2-acylglycerophosphoglycerol, n-C18:1), EC 3.1.1.5
   2-Acyl-sn-glycero-3-phosphoglycerol octadec-11-enoyl + H2O <=> H+ + Glycerophosphoglycerol + octadecenoate  (cytosol)
   Genes: CDB27313.1

92. Lysophospholipase L1 (2-acylglycerophosphoglycerol, n-C14:0) (periplasm), EC 3.1.1.5
   1-Acyl-sn-glycero-3-phosphoglycerol tetradecanoyl + H2O <=> H+ + Glycerophosphoglycerol + Myristic acid  (cytosol)
   Genes: CDB27313.1

93. Lysophospholipase L1 (2-acylglycerophosphoglycerol, n-C18:1) (periplasm), EC 3.1.1.5
   1-Acyl-sn-glycero-3-phosphoglycerol octadec-11-enoyl + H2O <=> H+ + Glycerophosphoglycerol + octadecenoate  (cytosol)
   Genes: CDB27313.1

94. Lysophospholipase L2 (2-acylglycerophosphoglycerol, n-C16:1), EC 3.1.1.5
   2-Acyl-sn-glycero-3-phosphoglycerol hexadec-9-enoyl + H2O <=> H+ + Glycerophosphoglycerol + hexadecenoate  (cytosol)
   Genes: CDB27313.1

95. fatty-acid--CoA ligase (hexadecenoate), peroxisomal
   ATP + CoA + hexadecenoate => Hexadecenoyl-CoA + PPi + AMP  (cytosol)
   Genes: CDB25485.1

96. Lysophospholipase L2 (2-acylglycerophosphoethanolamine, n-C16:1), EC 3.1.1.5
   2-Acyl-sn-glycero-3-phosphoethanolamine hexadec-9-enoyl + H2O <=> H+ + Glycerophosphoethanolamine + hexadecenoate  (cytosol)
   Genes: CDB27313.1

97. Lysophospholipase L1 (2-acylglycerophosphoethanolamine, n-C14:1) (periplasm), EC 3.1.1.5
   1-Acyl-sn-glycero-3-phosphoethanolamine tetradec-7-enoyl + H2O <=> H+ + Glycerophosphoethanolamine + tetradecenoate  (cytosol)
   Genes: CDB27313.1

98. fatty-acid--CoA ligase (octadecenoate)
   ATP + CoA + octadecenoate => Octadecenoyl-CoA + PPi + AMP  (cytosol)
   Genes: CDB25485.1

99. CDP-diacylglycerol synthetase (n-C12:0), EC 2.7.7.41
   CTP + 1,2-didodecanoyl-sn-glycerol 3-phosphate => CDP-1,2-didodecanoylglycerol + PPi + H+  (cytosol)
   Genes: CDB27357.1 or CDB27273.1

100. CDP-diacylglycerol synthetase (n-C16:1), EC 2.7.7.41
   1,2-dihexadec-9-enoyl-sn-glycerol 3-phosphate + CTP => CDP-1,2-dihexadec-9-enoylglycerol + PPi + H+  (cytosol)
   Genes: CDB27357.1 or CDB27273.1

101. 1-tetradecanoyl-sn-glycerol 3-phosphate O-acyltransferase (n-C14:0), EC 2.3.1.51
   Myristoyl-ACP + 1-tetradecanoyl-sn-glycerol 3-phosphate + H+ => ACP + 1,2-ditetradecanoyl-sn-glycerol 3-phosphate  (cytosol)
   Genes: CDB27356.1 or CDB25896.1

102. CDP-diacylglycerol synthetase (n-C14:0), EC 2.7.7.41
   CTP + 1,2-ditetradecanoyl-sn-glycerol 3-phosphate => PPi + H+ + CDP-1,2-ditetradecanoylglycerol  (cytosol)
   Genes: CDB27357.1 or CDB27273.1

103. Lactose galactohydrolase, EC 3.2.1.108, 3.2.1.23
   LACT + H2O <=> D-Glucose + Galactose  (cytosol)
   Genes: CDB26636.1

104. Amylomaltase (maltohexaose), EC 2.4.1.25
   Maltose + Maltohexaose <=> Maltoheptaose + D-Glucose  (cytosol)
   Genes: CDB25160.1

105. NAD kinase (dTTP), EC 2.7.1.23
   TTP + NAD => dTDP + NADP + H+  (cytosol)
   Genes: CDB27649.1

106. methionyl aminopeptidase
   gly-pro-L + H2O => L-Proline + Glycine  (cytosol)
   Genes: CDB25335.1 or CDB27429.1 or CDB26438.1

107. FACOAL150(anteiso), EC 6.2.1.3
   fa4 + ATP + CoA => fa4coa + PPi + AMP  (cytosol)
   Genes: CDB25485.1

108. anteisopentadecanoyl-1-acylglycerol-3-phosphate O-acyltransferase, EC 2.3.1.51
   1-anteisopentadecanoyl-sn-glycerol 3-phosphate + fa4coa => CoA + H+ + 1,2-dianteisopentadecanoyl-sn-glycerol 3-phosphate  (cytosol)
   Genes: CDB25896.1

109. anteisopentadecanoyl-phosphatidate cytidylyltransferase, EC 2.7.7.41
   1,2-dianteisopentadecanoyl-sn-glycerol 3-phosphate + CTP => PPi + H+ + CDP-1,2-dianteisopentadecanoylglycerol  (cytosol)
   Genes: CDB27357.1 or CDB27273.1

110. lactate oxidation, EC 1.1.2.3
   L-Lactate + Ubiquinone-8 => Ubiquinol-8 + Pyruvate  (cytosol)
   Genes: CDB27740.1 or CDB27454.1

111. UTP:pyruvate 2-O-phosphotransferase, EC 2.7.1.40
   UTP + Pyruvate => UDP + Phosphoenolpyruvate + H+  (cytosol)
   Genes: CDB26708.1 or CDB25974.1

112. pyruvate ferredoxin oxidoreductase, EC 1.2.7.1
   Reducedferredoxin + CO2 + Acetyl-CoA + H+ <=> Oxidizedferredoxin + CoA + Pyruvate  (cytosol)
   Genes: CDB27600.1 or CDB27054.1

113. CTP:pyruvate 2-O-phosphotransferase, EC 2.7.1.40
   Pyruvate + CTP => Phosphoenolpyruvate + H+ + CDP  (cytosol)
   Genes: CDB26708.1 or CDB25974.1

114. pyruvate carboxylase
   H2O + ATP + CO2 + Pyruvate => ADP + Phosphate + Oxaloacetate + 2 H+  (cytosol)

115. citrate oxaloacetate-lyase (forming acetate from the pro-S carboxymethyl group of citrate), EC 4.1.3.6
   Citrate <=> Acetate + Oxaloacetate  (cytosol)
   Genes: CDB25727.1 or CDB25730.1 or CDB25732.1

116. 2-oxoglutarate synthase (rev), EC 1.2.7.3
   CO2 + H+ + Succinyl-CoA + Reducedferredoxin <=> CoA + 2-Oxoglutarate + Oxidizedferredoxin  (cytosol)
   Genes: CDB26379.1

117. 3-(indol-3-yl)pyruvate:ferredoxin oxidoreductase (decarboxylating,CoA-indole-acetylating), EC 1.2.7.8
   Indolepyruvate + CoA + Oxidizedferredoxin <=> S-2-(Indol-3-yl)acetyl-CoA + CO2 + Reducedferredoxin  (cytosol)
   Genes: CDB25843.1 or CDB25840.1

118. sulphite reductase, EC 1.8.7.1
   3 H2O + H2S + 3 Oxidizedferredoxin => 6 H+ + Sulfite + 3 Reducedferredoxin  (cytosol)

119. stearoyl-1-acylglycerol-3-phosphate O-acyltransferase, EC 2.3.1.51
   strcoa + 1-octadecanoyl-sn-glycerol 3-phosphate + H+ => 1,2-dioctadecanoyl-sn-glycerol 3-phosphate + CoA  (cytosol)
   Genes: CDB25896.1

120. CDP-diacylglycerol synthetase (n-C18:0), EC 2.7.7.41
   CTP + 1,2-dioctadecanoyl-sn-glycerol 3-phosphate => CDP-1,2-dioctadecanoylglycerol + PPi + H+  (cytosol)
   Genes: CDB27357.1 or CDB27273.1

121. guanylate kinase (GMP:dATP)
   H+ + dATP + GMP <=> GDP + dADP  (cytosol)
   Genes: CDB26752.1

122. RNA transcription
   => RNA transcription  (cytosol)
   Genes: (CDB25067.1 or CDB25066.1) and CDB27080.1 and CDB27502.1 and CDB27491.1 and CDB26426.1 and (CDB25067.1 or CDB25066.1) and CDB27243.1

123. murein D,D-carboxypeptidase (murein5p4p) (periplasm), EC 3.4.16.4
   two linked disacharide pentapeptide and tetrapeptide murein units (uncrosslinked, middle of chain) + H2O <=> D-Alanine + two linked disacharide tetrapeptide murein units (uncrosslinked, middle of chain)  (cytosol)
   Genes: CDB25900.1 or CDB27685.1 or CDB27263.1

124. murein D,D-carboxypeptidase (murein5px4p) (periplasm), EC 3.4.16.4
   two disacharide linked murein units, pentapeptide crosslinked tetrapeptide (A2pm->D-ala) (middle of chain) + H2O <=> D-Alanine + two disacharide linked murein units, tetrapeptide corsslinked tetrapeptide (A2pm->D-ala) (middle of chain)  (cytosol)
   Genes: CDB25900.1 or CDB27685.1 or CDB27263.1

125. D-alanine-poly(phosphoribitol) ligase, EC 6.1.1.13
   45 ATP + 45 D-Alanine + Prenol-45n teichoic acid => Prenol-45n teichoic acid-alanine substituted + 45 PPi + 45 AMP + 90 H+  (cytosol)

126. stearoyl-lipoteichoic acid synthesis (n=24), unlinked, D-alanine substituted
   24 ATP + 24 D-Alanine + Stearoyllipoteichoic acid (n=24), linked, unsubstituted => 24 PPi + 24 AMP + 48 H+ + Stearoyllipoteichoic acid (n=24), linked, D-alanine substituted  (cytosol)

127. murein D,D-endopeptidase (murein4px4p) (periplasm)
   two disacharide linked murein units, tetrapeptide corsslinked tetrapeptide (A2pm->D-ala) (middle of chain) + H2O <=> two linked disacharide tetrapeptide murein units (uncrosslinked, middle of chain)  (cytosol)
   Genes: CDB25900.1 or CDB27685.1 or CDB27263.1

128. aminopeptidase, EC 3.4.13.18
   Ala-Leu + H2O => L-Alanine + L-Leucine  (cytosol)
   Genes: CDB25335.1 or CDB27429.1 or CDB26438.1

129. FACOAL170(anteiso), EC 6.2.1.3
   fa12 + ATP + CoA => fa12coa + PPi + AMP  (cytosol)
   Genes: CDB25485.1

130. anteisoheptadecanoyl-1-acylglycerol-3-phosphate O-acyltransferase, EC 2.3.1.51
   1-anteisoheptadecanoyl-sn-glycerol 3-phosphate + fa12coa => 1,2-dianteisoheptadecanoyl-sn-glycerol 3-phosphate + CoA + H+  (cytosol)
   Genes: CDB25896.1

131. anteisoheptadecanoyl-phosphatidate cytidylyltransferase, EC 2.7.7.41
   CTP + 1,2-dianteisoheptadecanoyl-sn-glycerol 3-phosphate => CDP-1,2-dianteisoheptadecanoylglycerol + PPi + H+  (cytosol)
   Genes: CDB27357.1 or CDB27273.1

132. Protein biosynthesis
   => Protein biosynthesis  (cytosol)
   Genes: CDB26210.1 or CDB26206.1 or (CDB25642.1 and CDB27759.1 and CDB25703.1 and CDB26209.1 and CDB27170.1 and CDB25229.1 and CDB26445.1 and CDB25941.1 and CDB25342.1 and CDB27181.1 and CDB26959.1 and CDB27064.1 and CDB26430.1 and CDB26642.1 and CDB25641.1 and CDB27174.1 and CDB25261.1 and CDB26958.1 and CDB27171.1 and CDB27166.1 and CDB26641.1 and CDB27167.1 and CDB26723.1 and CDB27652.1 and CDB24906.1 and CDB27177.1 and CDB27082.1 and CDB25459.1 and CDB25346.1 and CDB27169.1 and CDB27179.1 and CDB26692.1 and CDB26444.1 and CDB27671.1 and CDB27168.1 and CDB25344.1 and CDB26203.1 and CDB26517.1 and CDB27173.1 and CDB26743.1 and CDB27551.1 and CDB27176.1 and CDB25237.1 and CDB26207.1 and CDB25172.1 and CDB27183.1 and CDB27761.1 and CDB26433.1 and CDB27703.1 and CDB27220.1 and CDB25515.1 and CDB26425.1 and CDB26427.1 and CDB27676.1 and CDB27677.1 and CDB27511.1 and CDB27702.1 and CDB27221.1 and CDB26429.1 and CDB27172.1 and CDB25647.1 and CDB27175.1 and CDB25231.1 and CDB27178.1)

133. dTDP-6-deoxy-L-mannose:NADP+ 4-oxidoreductase, EC 1.1.1.133
   GDP-L-rhamnose + NADP <=> GDP-4-oxo-L-rhamnose + NADPH + H+  (cytosol)
   Genes: CDB27567.1

134. N-Acetyl-D-glucosamine(anhydrous)N-Acetylmuramyl-tripeptide amidase
   N-Acetyl-D-glucosamine(anhydrous)N-Acetylmuramyl-tripeptide + H2O <=> L-alanine-D-glutamate-meso-2,6-diaminoheptanedioate + N-Acetyl-D-glucosamine(anhydrous)N-Acetylmuramic acid  (cytosol)
   Genes: CDB25269.1 or CDB27617.1

135. anhydrous-N-Acetylmuramyl-tripeptide amidase
   1,6-anhydrous-N-Acetylmuramyl-tripeptide + H2O <=> 1,6-anhydrous-N-Acetylmuramate + L-alanine-D-glutamate-meso-2,6-diaminoheptanedioate  (cytosol)
   Genes: CDB25269.1 or CDB27617.1

136. anhydrous-N-Acetylmuramyl-tetrapeptide amidase
   1,6-anhydrous-N-Acetylmuramyl-tetrapeptide + H2O <=> L-alanine-D-glutamate-meso-2,6-diaminoheptanedioate-D-alanine + 1,6-anhydrous-N-Acetylmuramate  (cytosol)
   Genes: CDB25269.1 or CDB27617.1

137. N-Acetyl-D-glucosamine(anhydrous)N-Acetylmuramyl-tetrapeptide amidase
   N-Acetyl-D-glucosamine(anhydrous)N-Acetylmuramyl-tetrapeptide + H2O <=> L-alanine-D-glutamate-meso-2,6-diaminoheptanedioate-D-alanine + N-Acetyl-D-glucosamine(anhydrous)N-Acetylmuramic acid  (cytosol)
   Genes: CDB25269.1 or CDB27617.1

138. Lysophospholipase L2 (2-acylglycerophosphoglycerol, n-C14:1), EC 3.1.1.5
   2-Acyl-sn-glycero-3-phosphoglycerol tetradec-7-enoyl + H2O => H+ + Glycerophosphoglycerol + tetradecenoate  (cytosol)
   Genes: CDB27313.1

139. 1-octadec-7-enoyl-sn-glycerol 3-phosphate O-acyltransferase (n-C18:1), EC 2.3.1.51
   Octadecenoyl-ACP + H+ + 1-octadec-11-enoyl-sn-glycerol 3-phosphate => 1,2-dioctadec-11-enoyl-sn-glycerol 3-phosphate + ACP  (cytosol)
   Genes: CDB27356.1 or CDB25896.1

140. CDP-diacylglycerol synthetase (n-C18:1), EC 2.7.7.41
   CTP + 1,2-dioctadec-11-enoyl-sn-glycerol 3-phosphate => PPi + H+ + CDP-1,2-dioctadec-11-enoylglycerol  (cytosol)
   Genes: CDB27357.1 or CDB27273.1

141. Lysophospholipase L2 (2-acylglycerophosphoethanolamine, n-C14:1), EC 3.1.1.5
   2-Acyl-sn-glycero-3-phosphoethanolamine tetradec-7-enoyl + H2O => H+ + Glycerophosphoethanolamine + tetradecenoate  (cytosol)
   Genes: CDB27313.1

142. FACOAL140(ISO), EC 6.2.1.3
   fa1 + ATP + CoA => PPi + AMP + fa1coa  (cytosol)
   Genes: CDB25485.1

143. isotetradecanoyl-1-acylglycerol-3-phosphate O-acyltransferase, EC 2.3.1.51
   fa1coa + 1-isotetradecanoyl-sn-glycerol 3-phosphate => CoA + H+ + 1,2-diisotetradecanoyl-sn-glycerol 3-phosphate  (cytosol)
   Genes: CDB25896.1

144. isotetradecanoyl-phosphatidate cytidylyltransferase, EC 2.7.7.41
   1,2-diisotetradecanoyl-sn-glycerol 3-phosphate + CTP => CDP-1,2-diisotetradecanoylglycerol + PPi + H+  (cytosol)
   Genes: CDB27357.1 or CDB27273.1

145. 1-octadecanoyl-sn-glycerol 3-phosphate O-acyltransferase (n-C18:0), EC 2.3.1.51
   Octadecanoyl-ACP + 2 H+ + 1-octadecanoyl-sn-glycerol 3-phosphate => ACP + 1,2-dioctadecanoyl-sn-glycerol 3-phosphate  (cytosol)
   Genes: CDB25896.1

146. PPTT, EC 2.5.1.-, 2.5.1.33
   Isopentenyldiphosphate + pendp => PPi + H+ + all-trans-Hexaprenyl diphosphate  (cytosol)
   Genes: CDB27746.1

147. trans-hexaprenyltranstransferase, EC 2.5.1.-, 2.5.1.30
   Isopentenyldiphosphate + all-trans-Hexaprenyl diphosphate => all-trans-Heptaprenyl diphosphate + PPi + H+  (cytosol)
   Genes: CDB27746.1

148. rxn12008, EC 2.5.1.-
   Isopentenyldiphosphate + all-trans-Heptaprenyl diphosphate => Farnesylfarnesylgeraniol + PPi + H+  (cytosol)

149. FACOAL170(ISO), EC 6.2.1.3
   fa11 + ATP + CoA => PPi + AMP + fa11coa  (cytosol)
   Genes: CDB25485.1

150. isoheptadecanoyl-1-acylglycerol-3-phosphate O-acyltransferase, EC 2.3.1.51
   fa11coa + 1-isoheptadecanoyl-sn-glycerol 3-phosphate => 1,2-diisoheptadecanoyl-sn-glycerol 3-phosphate + CoA + H+  (cytosol)
   Genes: CDB25896.1

151. isoheptadecanoyl-phosphatidate cytidylyltransferase, EC 2.7.7.41
   CTP + 1,2-diisoheptadecanoyl-sn-glycerol 3-phosphate => PPi + H+ + CDP-1,2-diisoheptadecanoylglycerol  (cytosol)
   Genes: CDB27357.1 or CDB27273.1

152. Lysophospholipase L1 (2-acylglycerophosphoethanolamine, n-C18:0) (periplasm), EC 3.1.1.5
   H2O + H+ + L-2-Lysophosphatidylethanolamine => Glycerophosphoethanolamine + ocdca  (cytosol)
   Genes: CDB27313.1

153. D-glucose-6-phosphate aldose-ketose-isomerase, EC 5.3.1.9
   D-glucose-6-phosphate <=> D-fructose-6-phosphate  (cytosol)
   Genes: CDB27265.1

154. FACOAL150(ISO), EC 6.2.1.3
   fa3 + ATP + CoA => PPi + AMP + fa3coa  (cytosol)
   Genes: CDB25485.1

155. isopentadecanoyl-1-acylglycerol-3-phosphate O-acyltransferase, EC 2.3.1.51
   fa3coa + 1-isopentadecanoyl-sn-glycerol 3-phosphate => 1,2-diisopentadecanoyl-sn-glycerol 3-phosphate + CoA + H+  (cytosol)
   Genes: CDB25896.1

156. isopentadecanoyl-phosphatidate cytidylyltransferase, EC 2.7.7.41
   CTP + 1,2-diisopentadecanoyl-sn-glycerol 3-phosphate => PPi + H+ + CDP-1,2-diisopentadecanoylglycerol  (cytosol)
   Genes: CDB27357.1 or CDB27273.1

157. Dihydrolipoamide:NAD+ oxidoreductase, EC 1.8.1.4
   Dihydrolipoamide + NAD <=> Lipoamide + NADH + H+  (cytosol)
   Genes: CDB26904.1 or CDB26394.1

158. Lysophospholipase L2 (2-acylglycerophosphotidate, n-C14:1), EC 3.1.1.5
   2-tetradec-7-enoyl-sn-glycerol 3-phosphate + H2O => 2 H+ + Glycerol-3-phosphate + tetradecenoate  (cytosol)
   Genes: CDB27313.1

159. murein D,D-endopeptidase (murein4px4px4p) (periplasm)
   three disacharide linked murein units (tetrapeptide crosslinked tetrapeptide (A2pm->D-ala) & tetrapeptide corsslinked tetrapeptide (A2pm->D-ala)) (middle of chain) + H2O <=> three disacharide linked murein units (tetrapeptide crosslinked tetrapeptide (A2pm->D-ala), one uncrosslinked tetrapaptide) (middle of chain)  (cytosol)
   Genes: CDB25900.1 or CDB27685.1 or CDB27263.1

160. myristoyl-1-acylglycerol-3-phosphate O-acyltransferase, EC 2.3.1.51
   H+ + Myristoyl-CoA + 1-tetradecanoyl-sn-glycerol 3-phosphate => CoA + 1,2-ditetradecanoyl-sn-glycerol 3-phosphate  (cytosol)
   Genes: CDB25896.1

161. adenylate kinase (Inorganic triphosphate)
   Triphosphate + AMP <=> ADP + PPi  (cytosol)
   Genes: CDB26441.1

162. Maltodextrin phosphorylase (maltohexaose)
   Phosphate + Maltohexaose <=> Glucose-1-phosphate + Maltopentaose  (cytosol)
   Genes: CDB26193.1

163. Maltodextrin phosphorylase (maltopentaose)
   Maltopentaose + Phosphate <=> Glucose-1-phosphate + Maltotetraose  (cytosol)
   Genes: CDB26193.1

164. 1,4-alpha-glucan-branching enzyme
   Phosphate + Glycogen <=> Glucose-1-phosphate + glycogen(n-1)  (cytosol)
   Genes: CDB26193.1

165. glycogen synthase (ADPGlc), EC 2.4.1.21
   glycogen(n-1) + ADPglucose <=> Glycogen + ADP  (cytosol)
   Genes: CDB26192.1

166. Nucleoside triphosphate pyrophosphorylase (dttp), EC 3.6.1.-
   H2O + TTP => PPi + 2 H+ + dTMP  (cytosol)
   Genes: CDB26097.1

167. rxn04132
   5-Hydroxyisourate + H2O => CO2 + H+ + (R)-Allantoin  (cytosol)

168. rxn04133
   H2O + 5-Hydroxyisourate => Allantoin + CO2 + H+  (cytosol)

169. RXN-13329
   Glyoxalate + NH3 => Iminoglycine + H2O  (cytosol)

170. O-Succinylbenzoyl-CoA 1,4-dihydroxy-2-naphthoate-lyase, EC 4.1.3.36
   Succinylbenzoyl-CoA => CoA + 1-4-Dihydroxy-2-naphthoate  (cytosol)

171. TECA4S
   30 UDP-N-acetyl-D-galactosamine + H2O + 30 UDP-glucose => 30 UDP + 30 H+ + 30 UMP + tcam  (cytosol)

172. Biotin synthase
   Dethiobiotin + H2O + ATP + 2 NAD + H2S => 2 NADH + PPi + AMP + 3 H+ + BIOT  (cytosol)

173. stearoyl-UDP-glucosyltransferase (monoglucosyl)
   1,2-Diacyl-sn-glycerol dioctadecanoyl + UDP-glucose => Monoglucosyl-1,2 distearoylglycerol + UDP  (cytosol)

174. stearoyl-UDP-glucosyltransferase (diglucosyl)
   UDP-glucose + Monoglucosyl-1,2 distearoylglycerol => UDP + Diglucosyl-1,2 distearoylglycerol  (cytosol)

175. stearoyl-lipoteichoic acid synthesis (n=24), linked, unsubstituted, EC 2.7.8.12
   24 CDPglycerol + Diglucosyl-1,2 distearoylglycerol => 24 CMP + 24 H+ + Stearoyllipoteichoic acid (n=24), linked, unsubstituted  (cytosol)

176. stearoyl-lipoteichoic acid synthesis (n=24), linked, N-acetylglucosamine substituted, EC 2.7.8.-
   24 UDP-N-acetylglucosamine + Stearoyllipoteichoic acid (n=24), linked, unsubstituted => 24 UDP + Stearoyllipoteichoic acid (n=24), linked, N-acetyl-D-glucosamine  (cytosol)

177. stearoyl-lipoteichoic acid synthesis (n=24), linked, glucose substituted, EC 2.4.1.52
   24 UDP-glucose + Stearoyllipoteichoic acid (n=24), linked, unsubstituted => 24 UDP + Stearoyllipoteichoic acid (n=24), linked, glucose substituted  (cytosol)

178. fumarate reductase, EC 1.3.99.1
   Fumarate + 2-Demethylmenaquinol 8 => Succinate + 2-Demethylmenaquinone 8  (cytosol)

179. S-adenosylmethione:2-demethylmenaquinone methyltransferase
   S-Adenosyl-L-methionine + 2-Demethylmenaquinone 8 => S-Adenosyl-homocysteine + H+ + Menaquinone 8  (cytosol)

180. L-Lactate dehydrogenase (menaquinone), EC 1.1.2.3
   Menaquinone 8 + L-Lactate => Menaquinol 8 + Pyruvate  (cytosol)
   Genes: CDB27740.1 or CDB27454.1

181. diacylglycerol kinase (n-C18:0), EC 2.7.1.107
   ATP + 1,2-Diacyl-sn-glycerol dioctadecanoyl => ADP + 1,2-dioctadecanoyl-sn-glycerol 3-phosphate  (cytosol)

182. Adenosine 3',5'-bisphosphate 3'-phosphohydrolase, EC 3.1.3.7
   H2O + Adenosine 3-5-bisphosphate => Phosphate + AMP  (cytosol)

183. CDP-glycerol:poly(glycerophosphate) glycerophosphotransferase, EC 2.7.8.12
   45 CDPglycerol + N-Acetyl-beta-D-mannosaminyl-1,4-N-acetyl-D- glucosaminyldiphosphoundecaprenol => 45 CMP + 45 H+ + Prenol-45n teichoic acid  (cytosol)

184. Poly(glycerol-phosphate) alpha-glucosyltransferase, EC 2.4.1.52
   Prenol-45n teichoic acid + 45 UDP-glucose => 45 UDP + Prenol-45n teichoic acid-glucose substituted  (cytosol)

185. uridine phosphorylase
   Phosphate + Deoxyuridine => Uracil + Ribose 1-phosphate  (cytosol)

186. 4-amino-2-methyl-5-phosphomethylpyrimidine synthetase
   H2O + AIR => 2 Formate + 4 H+ + 4-Amino-5-phosphomethyl-2-methylpyrimidine  (cytosol)

187. RXN-7678
   Chlorophyll b + NADP => 7(1)-Hydroxychlorophyll a + NADPH + O2  (cytosol)

188. O3-acetyl-L-serine:thiosulfate 2-amino-2-carboxyethyltransferase (reducing, L-cysteine-forming), EC 2.5.1.47, 2.5.1.49
   H2S2O3 + O-Acetyl-L-serine + trdrd => Acetate + Sulfite + L-Cysteine + H+ + trdox  (cytosol)
   Genes: CDB27460.1 or CDB25074.1

189. NTRARz
   Nitrite + H2O + trdox => Nitrate + trdrd  (cytosol)